Cardiolipin Biosynthesis CL(12:0/18:1(11Z)/20:1(11Z)/22:0) (PW007987)

Organism: Saccharomyces cerevisiae S288C
Source: YMDB

Proteins:
Probable 1-acyl-sn-glycerol-3-phosphate acyltransferase (SLC1, YDL052C, P33333); Glycerol-3-phosphate O-acyltransferase 1 (GPT1, YBL011W, P32784); Glycerol-3-phosphate O-acyltransferase 2 (GPT2, YKR067W, P36148); Lysophospholipid acyltransferase (ALE1, YOR175C, Q08548); CDP-diacylglycerol--glycerol-3-phosphate 3-phosphatidyltransferase (PGS1, YCL004W, P25578); Phosphatidate cytidylyltransferase (CDS1, YBR029C, P38221); Cardiolipin synthase (CRD1, YDL142C, Q07560); Lipase 5 (TGL5, YOR081C, Q12043); Lipase 4 (TGL4, YKR089C, P36165); Phosphatidylglycerophosphatase GEP4, mitochondrial (GEP4, YHR100C, P38812); Taz1p (N1NWI7); Cld1p (N1P9W4); Mitochondrial distribution and morphology protein 35 (MDM35, YKL053C-A, O60200); Mitochondrial distribution and morphology protein 10 (MDM10, YAL010C, P18409); Maintenance of mitochondrial morphology protein 1 (MMM1, YLL006W, P41800); Mitochondrial distribution and morphology protein 34 (MDM34, YGL219C, P53083); Phosphatidate cytidylyltransferase, mitochondrial (TAM41, YGR046W, P53230); Protein UPS1, mitochondrial (UPS1, YLR193C, Q05776); Lysophosphatidic acid:oleoyl-CoA acyltransferase 1 (LOA1, YPR139C, Q06508); Mitochondrial distribution and morphology protein 12 (MDM12, YOL009C, Q92328)

Metabolites:
Coenzyme A; Glycerol 3-phosphate; Pyrophosphate; LPA(16:0/0:0); Cytidine triphosphate; Palmityl-CoA; Dihydroxyacetone phosphate; Cytidine monophosphate; NADPH; NADP; hexadec-2-enoyl-CoA; palmitoyl-CoA; hydron; water; phosphate; PA(16:0/16:1(9Z)); CL(12:0/18:1(11Z)/20:1(11Z)/22:0); 1-MLCL(0:0/16:0/16:0/16:0); 2-MLCL(16:0/16:0/16:0/0:0); CDP-DG(12:0/18:1(11Z)); CDP-DG(20:1(11Z)/22:0); PA(12:0/18:1(11Z)); PGP(12:0/18:1(11Z)); PG(12:0/18:1(11Z)); Glycerone phosphate

Reactions of these enzymes among the pathway's metabolites:
1. PA(12:0/18:1(11Z)) + Hydrogen Ion + Cytidine triphosphate => Pyrophosphate + CDP-DG(12:0/18:1(11Z)); enzyme: Phosphatidate cytidylyltransferase (CDS1), Phosphatidate cytidylyltransferase, mitochondrial (TAM41)
2. CDP-DG(12:0/18:1(11Z)) + Glycerol 3-phosphate => PGP(12:0/18:1(11Z)) + Hydrogen Ion + Cytidine monophosphate; enzyme: CDP-diacylglycerol--glycerol-3-phosphate 3-phosphatidyltransferase (PGS1)
3. PGP(12:0/18:1(11Z)) + Water => Phosphate + PG(12:0/18:1(11Z)); enzyme: Phosphatidylglycerophosphatase GEP4, mitochondrial (GEP4)
4. PG(12:0/18:1(11Z)) + CDP-DG(20:1(11Z)/22:0) => Cytidine monophosphate + Hydrogen Ion + CL(12:0/18:1(11Z)/20:1(11Z)/22:0); enzyme: Cardiolipin synthase (CRD1)
5. CL(12:0/18:1(11Z)/20:1(11Z)/22:0) => 1-MLCL(0:0/16:0/16:0/16:0); enzyme: Cld1p (N1P9W4)
6. 2-MLCL(16:0/16:0/16:0/0:0) => CL(12:0/18:1(11Z)/20:1(11Z)/22:0); enzyme: Taz1p (N1NWI7)